One subsystem of EMBL GEMs Escherichia coli str K 12 substr MG1655, a genome-scale metabolic model of Escherichia coli str K 12 substr MG1655: 314 reactions and 282 genes (part 1 of 2).
The model file names no subsystems; reactions are grouped by the subsystem or pathway that their identifiers have in BiGG, VMH, KEGG or MetaCyc, so a group may be only a fragment of its pathway.

1. 1,2 diacylglycerol transport via flipping (periplasm to cytoplasm, n-C16:1)
   1,2-Diacyl-sn-glycerol (dihexadec-9-enoyl, n-C16:1) [periplasm] => 1,2-Diacyl-sn-glycerol (dihexadec-9-enoyl, n-C16:1) [cytosol]

2. 1,2 diacylglycerol transport via flipping (periplasm to cytoplasm, n-C18:1)
   1,2-Diacyl-sn-glycerol (dioctadec-11-enoyl, n-C18:1) [periplasm] => 1,2-Diacyl-sn-glycerol (dioctadec-11-enoyl, n-C18:1) [cytosol]

3. (R)-Propane-1,2-diol facilitated transport (periplasm)
   (R)-Propane-1,2-diol [periplasm] <=> (R)-Propane-1,2-diol [cytosol]

4. (S)-Propane-1,2-diol facilitated transport (periplasm)
   (S)-Propane-1,2-diol [periplasm] <=> (S)-Propane-1,2-diol [cytosol]

5. 1,4-alpha-D-glucan transport via ABC system (periplasm)
   ATP [cytosol] + H2O [cytosol] + 1,4-alpha-D-glucan [periplasm] => 1,4-alpha-D-glucan [cytosol] + ADP [cytosol] + H+ [cytosol] + Phosphate [cytosol]
   Genes: NP_418456.1 and NP_418457.1 and NP_418458.1 and NP_418459.1

6. 2,3-diaminopropionate transport in via proton symport
   2,3-diaminopropionate [periplasm] + H+ [periplasm] => 2,3-diaminopropionate [cytosol] + H+ [cytosol]

7. 2-Acyl-sn-glycero-3-phosphatidate (n-C12:0) transporter via facilitated diffusion (periplasm)
   2-dodecanoyl-sn-glycerol 3-phosphate [periplasm] => 2-dodecanoyl-sn-glycerol 3-phosphate [cytosol]
   Genes: NP_417312.1

8. 2-Acyl-sn-glycero-3-phosphatidate (n-C14:0) transporter via facilitated diffusion (periplasm)
   2-tetradecanoyl-sn-glycerol 3-phosphate [periplasm] => 2-tetradecanoyl-sn-glycerol 3-phosphate [cytosol]
   Genes: NP_417312.1

9. 2-Acyl-sn-glycero-3-phosphatidate (n-C14:1) transporter via facilitated diffusion (periplasm)
   2-tetradec-7-enoyl-sn-glycerol 3-phosphate [periplasm] => 2-tetradec-7-enoyl-sn-glycerol 3-phosphate [cytosol]
   Genes: NP_417312.1

10. 2-Acyl-sn-glycero-3-phosphatidate (n-C16:0) transporter via facilitated diffusion (periplasm)
   2-hexadecanoyl-sn-glycerol 3-phosphate [periplasm] => 2-hexadecanoyl-sn-glycerol 3-phosphate [cytosol]
   Genes: NP_417312.1

11. 2-Acyl-sn-glycero-3-phosphatidate (n-C16:1) transporter via facilitated diffusion (periplasm)
   2-hexadec-9-enoyl-sn-glycerol 3-phosphate [periplasm] => 2-hexadec-9-enoyl-sn-glycerol 3-phosphate [cytosol]
   Genes: NP_417312.1

12. 2-Acyl-sn-glycero-3-phosphatidate (n-C18:0) transporter via facilitated diffusion (periplasm)
   2-octadecanoyl-sn-glycerol 3-phosphate [periplasm] => 2-octadecanoyl-sn-glycerol 3-phosphate [cytosol]
   Genes: NP_417312.1

13. 2-Acyl-sn-glycero-3-phosphatidate (n-C18:1) transporter via facilitated diffusion (periplasm)
   2-octadec-11-enoyl-sn-glycerol 3-phosphate [periplasm] => 2-octadec-11-enoyl-sn-glycerol 3-phosphate [cytosol]
   Genes: NP_417312.1

14. 2-Acyl-sn-glycero-3-phosphoethanolamine (n-C12:0) transporter via facilitated diffusion (periplasm)
   2-Acyl-sn-glycero-3-phosphoethanolamine (n-C12:0) [periplasm] => 2-Acyl-sn-glycero-3-phosphoethanolamine (n-C12:0) [cytosol]
   Genes: NP_417312.1

15. 2-Acyl-sn-glycero-3-phosphoethanolamine (n-C14:0) transporter via facilitated diffusion (periplasm)
   2-Acyl-sn-glycero-3-phosphoethanolamine (n-C14:0) [periplasm] => 2-Acyl-sn-glycero-3-phosphoethanolamine (n-C14:0) [cytosol]
   Genes: NP_417312.1

16. 2-Acyl-sn-glycero-3-phosphoethanolamine (n-C14:1) transporter via facilitated diffusion (periplasm)
   2-Acyl-sn-glycero-3-phosphoethanolamine (n-C14:1) [periplasm] => 2-Acyl-sn-glycero-3-phosphoethanolamine (n-C14:1) [cytosol]
   Genes: NP_417312.1

17. 2-Acyl-sn-glycero-3-phosphoethanolamine (n-C16:0) transporter via facilitated diffusion (periplasm)
   2-Acyl-sn-glycero-3-phosphoethanolamine (n-C16:0) [periplasm] => 2-Acyl-sn-glycero-3-phosphoethanolamine (n-C16:0) [cytosol]
   Genes: NP_417312.1

18. 2-Acyl-sn-glycero-3-phosphoethanolamine (n-C16:1) transporter via facilitated diffusion (periplasm)
   2-Acyl-sn-glycero-3-phosphoethanolamine (n-C16:1) [periplasm] => 2-Acyl-sn-glycero-3-phosphoethanolamine (n-C16:1) [cytosol]
   Genes: NP_417312.1

19. 2-Acyl-sn-glycero-3-phosphoethanolamine (n-C18:0) transporter via facilitated diffusion (periplasm)
   2-Acyl-sn-glycero-3-phosphoethanolamine (n-C18:0) [periplasm] => 2-Acyl-sn-glycero-3-phosphoethanolamine (n-C18:0) [cytosol]
   Genes: NP_417312.1

20. 2-Acyl-sn-glycero-3-phosphoethanolamine (n-C18:1) transporter via facilitated diffusion (periplasm)
   2-Acyl-sn-glycero-3-phosphoethanolamine (n-C18:1) [periplasm] => 2-Acyl-sn-glycero-3-phosphoethanolamine (n-C18:1) [cytosol]
   Genes: NP_417312.1

21. 2-Acyl-sn-glycero-3-phosphoglycerol (n-C12:0) transporter via facilitated diffusion (periplasm)
   2-Acyl-sn-glycero-3-phosphoglycerol (n-C12:0) [periplasm] => 2-Acyl-sn-glycero-3-phosphoglycerol (n-C12:0) [cytosol]
   Genes: NP_417312.1

22. 2-Acyl-sn-glycero-3-phosphoglycerol (n-C14:0) transporter via facilitated diffusion (periplasm)
   2-Acyl-sn-glycero-3-phosphoglycerol (n-C14:0) [periplasm] => 2-Acyl-sn-glycero-3-phosphoglycerol (n-C14:0) [cytosol]
   Genes: NP_417312.1

23. 2-Acyl-sn-glycero-3-phosphoglycerol (n-C14:1) transporter via facilitated diffusion (periplasm)
   2-Acyl-sn-glycero-3-phosphoglycerol (n-C14:1) [periplasm] => 2-Acyl-sn-glycero-3-phosphoglycerol (n-C14:1) [cytosol]
   Genes: NP_417312.1

24. 2-Acyl-sn-glycero-3-phosphoglycerol (n-C16:0) transporter via facilitated diffusion (periplasm)
   2-Acyl-sn-glycero-3-phosphoglycerol (n-C16:0) [periplasm] => 2-Acyl-sn-glycero-3-phosphoglycerol (n-C16:0) [cytosol]
   Genes: NP_417312.1

25. 2-Acyl-sn-glycero-3-phosphoglycerol (n-C16:1) transporter via facilitated diffusion (periplasm)
   2-Acyl-sn-glycero-3-phosphoglycerol (n-C16:1) [periplasm] => 2-Acyl-sn-glycero-3-phosphoglycerol (n-C16:1) [cytosol]
   Genes: NP_417312.1

26. 2-Acyl-sn-glycero-3-phosphoglycerol (n-C18:0) transporter via facilitated diffusion (periplasm)
   2-Acyl-sn-glycero-3-phosphoglycerol (n-C18:0) [periplasm] => 2-Acyl-sn-glycero-3-phosphoglycerol (n-C18:0) [cytosol]
   Genes: NP_417312.1

27. 2-Acyl-sn-glycero-3-phosphoglycerol (n-C18:1) transporter via facilitated diffusion (periplasm)
   2-Acyl-sn-glycero-3-phosphoglycerol (n-C18:1) [periplasm] => 2-Acyl-sn-glycero-3-phosphoglycerol (n-C18:1) [cytosol]
   Genes: NP_417312.1

28. D Glycerate 2 phosphate phosphate antiporter periplasm
   Phosphate [cytosol] + D-Glycerate 2-phosphate [periplasm] => D-Glycerate 2-phosphate [cytosol] + Phosphate [periplasm]

29. 3-hydroxypropionate transport via proton symport (periplasm)
   3-Hydroxypropanoate [cytosol] + H+ [cytosol] => 3-Hydroxypropanoate [periplasm] + H+ [periplasm]

30. 3 Phospho D glycerate phosphate antiporter periplasm
   Phosphate [cytosol] + 3-Phospho-D-glycerate [periplasm] => 3-Phospho-D-glycerate [cytosol] + Phosphate [periplasm]

31. 4 hydroxyphenylacetate transport in via proton symport periplasm
   H+ [periplasm] + 4-Hydroxyphenylacetate [periplasm] => H+ [cytosol] + 4-Hydroxyphenylacetate [cytosol]
   Genes: NP_416604.1 or NP_416749.4

32. 4-hydroxy-L-threonine transport
   H+ [periplasm] + 4-Hydroxy-L-threonine [periplasm] <=> 4-Hydroxy-L-threonine [cytosol] + H+ [cytosol]
   Genes: NP_417586.1

33. 5-Dehydro-D-gluconate transport via proton symport, reversible (periplasm)
   5-Dehydro-D-gluconate [periplasm] + H+ [periplasm] <=> 5-Dehydro-D-gluconate [cytosol] + H+ [cytosol]
   Genes: NP_418686.1

34. 5-Methylthio-D-ribose transport via proton symport (periplasm)
   5-Methylthio-D-ribose [cytosol] + H+ [cytosol] => 5-Methylthio-D-ribose [periplasm] + H+ [periplasm]

35. Acetoacetate transport via proton symport  (periplasm)
   Acetoacetate [periplasm] + H+ [periplasm] <=> Acetoacetate [cytosol] + H+ [cytosol]
   Genes: NP_416727.1

36. Acetaldehyde reversible transport (periplasm)
   Acetaldehyde [periplasm] <=> Acetaldehyde [cytosol]
   Genes: none (spontaneous)

37. N-Acetyl-D-glucosamine transport via PEP:Pyr PTS  (periplasm)
   Phosphoenolpyruvate [cytosol] + N-Acetyl-D-glucosamine [periplasm] => N-Acetyl-D-glucosamine 6-phosphate [cytosol] + Pyruvate [cytosol]
   Genes: (NP_415205.1 and NP_416910.1 and NP_416911.1) or (NP_415619.1 and NP_416910.1 and NP_416912.1) or (NP_415619.1 and NP_416910.1 and NP_416911.1 and NP_416912.1)

38. N-acetyl-D-mannosamine transport via PTS  (periplasm)
   Phosphoenolpyruvate [cytosol] + N-Acetyl-D-mannosamine [periplasm] => N-Acetyl-D-mannosamine 6-phosphate [cytosol] + Pyruvate [cytosol]
   Genes: NP_416331.1 and NP_416332.1 and NP_416333.4 and NP_416910.1 and NP_416911.1

39. N-acetylmuramate transport via PEP:Pyr PTS (periplasm)
   Phosphoenolpyruvate [cytosol] + N-Acetylmuramate [periplasm] => N-acetylmuramate 6-phosphate [cytosol] + Pyruvate [cytosol]
   Genes: NP_416910.1 and NP_416911.1 and NP_416912.1 and NP_416924.1

40. N-acetylneuraminate proton symport (periplasm)
   N-Acetylneuraminate [periplasm] + H+ [periplasm] => N-Acetylneuraminate [cytosol] + H+ [cytosol]
   Genes: NP_417691.4 or NP_418699.4

41. Cisaconitate transport periplasm
   Cis-Aconitate [periplasm] => Cis-Aconitate [cytosol]

42. O-Acetyl-L-serine export via facilitated transport
   O-Acetyl-L-serine [cytosol] => O-Acetyl-L-serine [periplasm]
   Genes: NP_416050.4 or NP_416468.1 or NP_417073.1

43. Na+/Acetate symport (periplasm)
   Acetate [periplasm] + Sodium [periplasm] <=> Acetate [cytosol] + Sodium [cytosol]
   Genes: NP_418491.1

44. Adenine transport via proton symport (reversible) (periplasm)
   Adenine [periplasm] + H+ [periplasm] <=> Adenine [cytosol] + H+ [cytosol]
   Genes: NP_418111.1 or NP_418120.2 or NP_418170.1

45. Adenosine transport in via proton symport (periplasm)
   Adenosine [periplasm] + H+ [periplasm] <=> Adenosine [cytosol] + H+ [cytosol]
   Genes: NP_416894.1 or NP_416901.1 or NP_417439.4

46. 2-oxoglutarate reversible transport via symport (periplasm)
   2-Oxoglutarate [periplasm] + H+ [periplasm] <=> 2-Oxoglutarate [cytosol] + H+ [cytosol]
   Genes: NP_417082.1

47. L-alanine transport via ABC system (periplasm)
   ATP [cytosol] + H2O [cytosol] + L-Alanine [periplasm] => ADP [cytosol] + L-Alanine [cytosol] + H+ [cytosol] + Phosphate [cytosol]
   Genes: NP_417911.4 and NP_417912.1 and NP_417913.1 and NP_417914.1 and YP_026223.1

48. D-alanyl-D-alanine (DalaDala) transport via ABC system (periplasm)
   ATP [cytosol] + H2O [cytosol] + D-Alanyl-D-alanine [periplasm] => ADP [cytosol] + D-Alanyl-D-alanine [cytosol] + H+ [cytosol] + Phosphate [cytosol]
   Genes: (NP_415806.1 and NP_415808.1 and NP_415810.1 and NP_416683.1 and YP_026282.1) or (NP_416000.1 and NP_416001.1 and NP_416002.1 and NP_416003.1 and NP_416004.1) or (NP_417997.1 and NP_417998.1 and NP_417999.1 and NP_418000.1 and NP_418001.1)

49. L-alanine transport in via proton symport (periplasm)
   L-Alanine [periplasm] + H+ [periplasm] => L-Alanine [cytosol] + H+ [cytosol]
   Genes: NP_418629.1 or YP_026258.1

50. L-alanine transport in via sodium symport (periplasm)
   L-Alanine [periplasm] + Sodium [periplasm] => L-Alanine [cytosol] + Sodium [cytosol]
   Genes: NP_414548.1

51. D-allose transport via ABC system (periplasm)
   ATP [cytosol] + H2O [cytosol] + D-Allose [periplasm] => ADP [cytosol] + D-Allose [cytosol] + H+ [cytosol] + Phosphate [cytosol]
   Genes: NP_418510.1 and NP_418511.1 and NP_418512.1

52. Allantoin transport in via proton symport (periplasm)
   Allantoin [periplasm] + H+ [periplasm] <=> Allantoin [cytosol] + H+ [cytosol]
   Genes: NP_415044.4

53. Arbutin transport via PEP:Pyr PTS (periplasm)
   Phosphoenolpyruvate [cytosol] + Arbutin [periplasm] => Arbutin 6-phosphate [cytosol] + Pyruvate [cytosol]
   Genes: (NP_416910.1 and NP_416911.1 and NP_417196.1) or (NP_416910.1 and NP_416911.1 and NP_418178.1) or (NP_416910.1 and NP_416911.1 and YP_026182.1)

54. L-ascorbate transport via PEP:Pyr PTS (periplasm)
   Phosphoenolpyruvate [cytosol] + L-Ascorbate [periplasm] => L-ascorbate-6-phosphate [cytosol] + Pyruvate [cytosol]
   Genes: (NP_416910.1 and NP_416911.1 and NP_417409.1 and NP_418614.4 and NP_418615.1) or (NP_416910.1 and NP_416911.1 and NP_418614.4 and NP_418615.1 and NP_418616.1)

55. L-asparagine reversible transport via proton symport (periplasm)
   L-Asparagine [periplasm] + H+ [periplasm] <=> L-Asparagine [cytosol] + H+ [cytosol]
   Genes: NP_415970.4

56. Arsenite efflux via ATP hydrolysis (periplasm), EC 3.6.3.16
   Arsenite [cytosol] + ATP [cytosol] + H2O [cytosol] => ADP [cytosol] + H+ [cytosol] + Phosphate [cytosol] + Arsenite [periplasm]
   Genes: NP_417959.4

57. Arsenate reversible transport via symport (periplasm)
   H+ [periplasm] + Arsenate [periplasm] <=> Arsenate [cytosol] + H+ [cytosol]

58. L-aspartate transport via ABC system (periplasm), EC 3.6.3.21
   ATP [cytosol] + H2O [cytosol] + L-Aspartate [periplasm] => ADP [cytosol] + L-Aspartate [cytosol] + H+ [cytosol] + Phosphate [cytosol]
   Genes: NP_415185.1 and NP_415186.1 and NP_415187.1 and NP_415188.1

59. Aspartate transport via proton symport (2 H) (periplasm)
   L-Aspartate [periplasm] + 2 H+ [periplasm] => L-Aspartate [cytosol] + 2 H+ [cytosol]
   Genes: NP_417985.1

60. L-asparate transport via proton symport (3 H) (periplasm)
   L-Aspartate [periplasm] + 3 H+ [periplasm] => L-Aspartate [cytosol] + 3 H+ [cytosol]
   Genes: NP_418547.1 or NP_418561.1

61. L-aspartate transport in via proton symport (periplasm)
   L-Aspartate [periplasm] + H+ [periplasm] => L-Aspartate [cytosol] + H+ [cytosol]
   Genes: NP_418501.1

62. Beta-alanine transport in via proton symport (periplasm)
   Beta-Alanine [periplasm] + H+ [periplasm] => Beta-Alanine [cytosol] + H+ [cytosol]
   Genes: NP_418629.1 or YP_026258.1

63. Butanesulfonate transport via ABC system (periplasm)
   ATP [cytosol] + H2O [cytosol] + Butanesulfonate [periplasm] => ADP [cytosol] + Butanesulfonate [cytosol] + H+ [cytosol] + Phosphate [cytosol]
   Genes: (NP_414899.2 and NP_414900.1 and NP_414901.1) or (NP_415453.1 and NP_415454.4 and NP_415456.4)

64. Butyrate transport via proton symport, reversible (periplasm)
   Butyrate (n-C4:0) [periplasm] + H+ [periplasm] <=> Butyrate (n-C4:0) [cytosol] + H+ [cytosol]
   Genes: NP_416727.1

65. Benzoate transport in via proton symport (periplasm)
   H+ [periplasm] + Benzoate [periplasm] => H+ [cytosol] + Benzoate [cytosol]
   Genes: NP_417251.2

66. L-Cysteinylglycine (Cys-Gly) transport via ABC system (periplasm)
   ATP [cytosol] + H2O [cytosol] + Cys-Gly [periplasm] => ADP [cytosol] + Cys-Gly [cytosol] + H+ [cytosol] + Phosphate [cytosol]
   Genes: (NP_415806.1 and NP_415808.1 and NP_415810.1 and NP_416683.1 and YP_026282.1) or (NP_417997.1 and NP_417998.1 and NP_417999.1 and NP_418000.1 and NP_418001.1)

67. Choline transport via ABC system (periplasm)
   ATP [cytosol] + H2O [cytosol] + Choline [periplasm] => ADP [cytosol] + Choline [cytosol] + H+ [cytosol] + Phosphate [cytosol]
   Genes: NP_416632.1 and NP_416633.1 and NP_416634.1 and NP_416635.1

68. Choline transport via proton symport (periplasm)
   Choline [periplasm] + H+ [periplasm] => Choline [cytosol] + H+ [cytosol]
   Genes: NP_414848.1 or NP_416315.1

69. Chitobiose transport via PEP:Pyr PTS (periplasm)
   Phosphoenolpyruvate [cytosol] + N,N'-diacetylchitobiose [periplasm] => Diacetylchitobiose-6-phosphate [cytosol] + Pyruvate [cytosol]
   Genes: NP_416911.1

70. CO2 transporter via diffusion (periplasm)
   CO2 [periplasm] <=> CO2 [cytosol]
   Genes: none (spontaneous)

71. L-carnitine transport via ABC system (periplasm)
   ATP [cytosol] + H2O [cytosol] + L-Carnitine [periplasm] => ADP [cytosol] + L-Carnitine [cytosol] + H+ [cytosol] + Phosphate [cytosol]
   Genes: NP_417163.1 and NP_417164.1 and NP_417165.1

72. L-carnitine outward transport (H+ antiport)
   L-Carnitine [periplasm] + H+ [periplasm] <=> L-Carnitine [cytosol] + H+ [cytosol]
   Genes: NP_418535.1

73. Carnitine/butyrobetaine antiporter (periplasm)
   Gamma-butyrobetaine [cytosol] + L-Carnitine [periplasm] => L-Carnitine [cytosol] + Gamma-butyrobetaine [periplasm]
   Genes: NP_414582.1

74. Cytosine transport in via proton symport (periplasm)
   Cytosine [periplasm] + H+ [periplasm] => Cytosine [cytosol] + H+ [cytosol]
   Genes: NP_414870.1

75. Crotonobetaine transport via ABC system (periplasm)
   ATP [cytosol] + H2O [cytosol] + Crotonobetaine [periplasm] => ADP [cytosol] + Crotonobetaine [cytosol] + H+ [cytosol] + Phosphate [cytosol]
   Genes: NP_417163.1 and NP_417164.1 and NP_417165.1

76. Cronobetaine outward transport (H+ antiport)
   Crotonobetaine [periplasm] + H+ [periplasm] <=> Crotonobetaine [cytosol] + H+ [cytosol]
   Genes: NP_418535.1

77. Cyanate transport via proton symport (periplasm)
   Cyanate [periplasm] + H+ [periplasm] => Cyanate [cytosol] + H+ [cytosol]
   Genes: NP_414875.1 or NP_416305.1

78. D-cysteine uptake via ABC system (periplasm)
   ATP [cytosol] + H2O [cytosol] + D-Cysteine [periplasm] => ADP [cytosol] + D-Cysteine [cytosol] + H+ [cytosol] + Phosphate [cytosol]

79. Cytidine transport in via proton symport (periplasm)
   Cytidine [periplasm] + H+ [periplasm] <=> Cytidine [cytosol] + H+ [cytosol]
   Genes: NP_416894.1 or NP_416901.1 or NP_417439.4

80. Deoxyadenosine transport in via proton symport (periplasm)
   Deoxyadenosine [periplasm] + H+ [periplasm] => Deoxyadenosine [cytosol] + H+ [cytosol]
   Genes: NP_416894.1 or NP_417439.4

81. D-alanine transport in via proton symport (periplasm)
   D-Alanine [periplasm] + H+ [periplasm] => D-Alanine [cytosol] + H+ [cytosol]
   Genes: NP_418629.1 or YP_026258.1

82. M-diaminopimelic acid ABC transport (periplasm)
   ATP [cytosol] + H2O [cytosol] + Meso-2,6-Diaminoheptanedioate [periplasm] => Meso-2,6-Diaminoheptanedioate [cytosol] + ADP [cytosol] + H+ [cytosol] + Phosphate [cytosol]

83. Deoxycytidine transport in via proton symport (periplasm)
   Deoxycytidine [periplasm] + H+ [periplasm] => Deoxycytidine [cytosol] + H+ [cytosol]
   Genes: NP_416894.1 or NP_417439.4

84. 2-dehydro-3-deoxy-D-gluconate transport via proton symport, reversible (periplasm)
   2-Dehydro-3-deoxy-D-gluconate [periplasm] + H+ [periplasm] <=> 2-Dehydro-3-deoxy-D-gluconate [cytosol] + H+ [cytosol]
   Genes: NP_418345.2

85. Deoxyguanosine transport in via proton symport (periplasm)
   Deoxyguanosine [periplasm] + H+ [periplasm] => Deoxyguanosine [cytosol] + H+ [cytosol]
   Genes: NP_417439.4

86. Dihydroxyacetone transport via facilitated diffusion (periplasm)
   Dihydroxyacetone [periplasm] <=> Dihydroxyacetone [cytosol]

87. Deoxyinosine transport in via proton symport (periplasm)
   Deoxyinosine [periplasm] + H+ [periplasm] => Deoxyinosine [cytosol] + H+ [cytosol]
   Genes: NP_417439.4

88. D-lactate transport via proton symport (periplasm)
   H+ [periplasm] + D-Lactate [periplasm] <=> H+ [cytosol] + D-Lactate [cytosol]
   Genes: NP_415115.2 or NP_417449.1 or NP_418060.1

89. Deoxy D ribose transport via proton symport periplasm
   H+ [periplasm] + Deoxyribose [periplasm] <=> H+ [cytosol] + Deoxyribose [cytosol]

90. D-serine transport in via proton symport (periplasm)
   H+ [periplasm] + D-Serine [periplasm] => H+ [cytosol] + D-Serine [cytosol]
   Genes: NP_418629.1 or YP_026258.1

91. Deoxyuridine transport in via proton symport (periplasm)
   Deoxyuridine [periplasm] + H+ [periplasm] => Deoxyuridine [cytosol] + H+ [cytosol]
   Genes: NP_416894.1 or NP_417439.4

92. 1-deoxy-d-xyluose transport
   H+ [periplasm] + 1-deoxy-D-xylulose [periplasm] => 1-deoxy-D-xylulose [cytosol] + H+ [cytosol]

93. Ethanesulfonate transport via ABC system (periplasm)
   ATP [cytosol] + H2O [cytosol] + Ethanesulfonate [periplasm] => ADP [cytosol] + Ethanesulfonate [cytosol] + H+ [cytosol] + Phosphate [cytosol]
   Genes: NP_415453.1 and NP_415454.4 and NP_415456.4

94. Ethanol reversible transport via diffusion (periplasm)
   Ethanol [periplasm] <=> Ethanol [cytosol]
   Genes: none (spontaneous)

95. Fructose-6-phosphate transport via phosphate antiport (periplasm)
   2 Phosphate [cytosol] + D-Fructose 6-phosphate [periplasm] => D-Fructose 6-phosphate [cytosol] + 2 Phosphate [periplasm]
   Genes: NP_418122.1

96. Formaldehyde transport via diffusion (periplasm)
   Formaldehyde [periplasm] <=> Formaldehyde [cytosol]
   Genes: none (spontaneous)

97. Iron (II) transport via ABC system (GTP) (periplasm)
   GTP [cytosol] + H2O [cytosol] + Fe2+ [periplasm] => Fe2+ [cytosol] + GDP [cytosol] + H+ [cytosol] + Phosphate [cytosol]
   Genes: NP_415721.1

98. Iron (III) transport via ABC system (GTP) (periplasm)
   GTP [cytosol] + H2O [cytosol] + Fe3+ [periplasm] => Fe3+ [cytosol] + GDP [cytosol] + H+ [cytosol] + Phosphate [cytosol]
   Genes: NP_415721.1

99. Enterochelin transport2 via ABC system periplasm
   ATP [cytosol] + Enterochelin [cytosol] + H2O [cytosol] => ADP [cytosol] + H+ [cytosol] + Phosphate [cytosol] + Enterochelin [periplasm]
   Genes: NP_415023.1

100. Enterochelin transport (secretion)
   Enterochelin [cytosol] + H+ [periplasm] => H+ [cytosol] + Enterochelin [periplasm]
   Genes: NP_415123.1

101. Formamide transport
   Formamide [cytosol] <=> Formamide [periplasm]

102. Fructoselysine transport via proton symport (periplasm)
   Fructoselysine [periplasm] + H+ [periplasm] => Fructoselysine [cytosol] + H+ [cytosol]
   Genes: NP_417829.2

103. Fructose transport via PEP:Pyr PTS (f6p generating) (periplasm)
   Phosphoenolpyruvate [cytosol] + D-Fructose [periplasm] => D-Fructose 6-phosphate [cytosol] + Pyruvate [cytosol]
   Genes: NP_416331.1 and NP_416332.1 and NP_416333.4 and NP_416910.1 and NP_416911.1

104. D-fructose transport via PEP:Pyr PTS (periplasm)
   Phosphoenolpyruvate [cytosol] + D-Fructose [periplasm] => D-Fructose 1-phosphate [cytosol] + Pyruvate [cytosol]
   Genes: NP_416672.1 and NP_416674.1 and NP_416910.1 and NP_416911.1

105. D-fructuronate transport via proton symport, reversible (periplasm)
   D-Fructuronate [periplasm] + H+ [periplasm] <=> D-Fructuronate [cytosol] + H+ [cytosol]
   Genes: NP_418741.1

106. L-fucose transport via proton symport (periplasm)
   L-Fucose [periplasm] + H+ [periplasm] <=> L-Fucose [cytosol] + H+ [cytosol]
   Genes: NP_417281.1

107. Fumarate transport via proton symport (2 H) (periplasm)
   Fumarate [periplasm] + 2 H+ [periplasm] => Fumarate [cytosol] + 2 H+ [cytosol]
   Genes: NP_417985.1

108. Succinate:fumarate antiporter (periplasm)
   Succinate [cytosol] + Fumarate [periplasm] <=> Fumarate [cytosol] + Succinate [periplasm]
   Genes: NP_415154.1 or NP_418547.1 or NP_418561.1

109. Succinate transport via proton symport (2 H) (periplasm)
   2 H+ [periplasm] + Succinate [periplasm] => 2 H+ [cytosol] + Succinate [cytosol]
   Genes: NP_417985.1

110. Citrate transport via succinate antiport (periplasm)
   Succinate [cytosol] + Citrate [periplasm] => Citrate [cytosol] + Succinate [periplasm]
   Genes: NP_415145.1

111. Succintate transport via proton symport (3 H) (periplasm)
   3 H+ [periplasm] + Succinate [periplasm] => 3 H+ [cytosol] + Succinate [cytosol]
   Genes: NP_418547.1 or NP_418561.1

112. Tartrate/succinate antiporter (periplasm)
   Succinate [cytosol] + L-tartrate [periplasm] <=> L-tartrate [cytosol] + Succinate [periplasm]
   Genes: NP_417535.1

113. Fumarate transport via proton symport (3 H) (periplasm)
   Fumarate [periplasm] + 3 H+ [periplasm] => Fumarate [cytosol] + 3 H+ [cytosol]
   Genes: NP_415154.1 or NP_418547.1 or NP_418561.1

114. Sn-glycerol-3-phosphocholine transport via ABC system (periplasm)
   ATP [cytosol] + H2O [cytosol] + Sn-Glycero-3-phosphocholine [periplasm] => ADP [cytosol] + Sn-Glycero-3-phosphocholine [cytosol] + H+ [cytosol] + Phosphate [cytosol]
   Genes: NP_417907.2 and NP_417908.1 and NP_417909.1 and NP_417910.1

115. Sn-glycerol-3-phosphoethanolamine transport via ABC system (periplasm)
   ATP [cytosol] + H2O [cytosol] + Sn-Glycero-3-phosphoethanolamine [periplasm] => ADP [cytosol] + Sn-Glycero-3-phosphoethanolamine [cytosol] + H+ [cytosol] + Phosphate [cytosol]
   Genes: NP_417907.2 and NP_417908.1 and NP_417909.1 and NP_417910.1

116. Sn-glycerol-3-phosphoglycerol transport via ABC system (periplasm)
   ATP [cytosol] + H2O [cytosol] + Glycerophosphoglycerol [periplasm] => ADP [cytosol] + Glycerophosphoglycerol [cytosol] + H+ [cytosol] + Phosphate [cytosol]
   Genes: NP_417907.2 and NP_417908.1 and NP_417909.1 and NP_417910.1

117. Sn-glycerol-3-phosphoethanolamine transport via ABC system (periplasm)
   ATP [cytosol] + H2O [cytosol] + Sn-Glycero-3-phospho-1-inositol [periplasm] => ADP [cytosol] + Sn-Glycero-3-phospho-1-inositol [cytosol] + H+ [cytosol] + Phosphate [cytosol]
   Genes: NP_417907.2 and NP_417908.1 and NP_417909.1 and NP_417910.1

118. Sn-glycerol-3-phosphoserine transport via ABC system (periplasm)
   ATP [cytosol] + H2O [cytosol] + Glycerophosphoserine [periplasm] => ADP [cytosol] + Glycerophosphoserine [cytosol] + H+ [cytosol] + Phosphate [cytosol]
   Genes: NP_417907.2 and NP_417908.1 and NP_417909.1 and NP_417910.1

119. Glucose-6-phosphate transport via phosphate antiport (periplasm)
   2 Phosphate [cytosol] + D-Glucose 6-phosphate [periplasm] => D-Glucose 6-phosphate [cytosol] + 2 Phosphate [periplasm]
   Genes: NP_418122.1

120. D-galactose transport via ABC system (periplasm), EC 3.6.3.17
   ATP [cytosol] + H2O [cytosol] + D-Galactose [periplasm] => ADP [cytosol] + D-Galactose [cytosol] + H+ [cytosol] + Phosphate [cytosol]
   Genes: (NP_416653.1 and NP_416654.1 and NP_416655.1) or (NP_418648.1 and NP_418651.3 and NP_418652.2 and YP_026286.1)

121. L-galactonate transport via proton symport (periplasm)
   L-Galactonate [periplasm] + H+ [periplasm] => L-Galactonate [cytosol] + H+ [cytosol]
   Genes: NP_418776.1

122. D-galactonate transport via proton symport (periplasm)
   D-Galactonate [periplasm] + H+ [periplasm] => D-Galactonate [cytosol] + H+ [cytosol]
   Genes: NP_418146.4

123. D-galactarte transport via proton symport, reversible (periplasm)
   D-Galactarate [periplasm] + H+ [periplasm] <=> D-Galactarate [cytosol] + H+ [cytosol]
   Genes: NP_417269.1 or NP_417596.1

124. D-galactose transport in via proton symport (periplasm)
   D-Galactose [periplasm] + H+ [periplasm] => D-Galactose [cytosol] + H+ [cytosol]
   Genes: NP_417418.1

125. Galactitol transport via PEP:Pyr PTS (periplasm)
   Phosphoenolpyruvate [cytosol] + Galactitol [periplasm] => Galactitol 1-phosphate [cytosol] + Pyruvate [cytosol]
   Genes: NP_416596.1 and NP_416597.1 and NP_416910.1 and NP_416911.1 and NP_418724.1

126. D-galacturonate transport via proton symport, reversible (periplasm)
   D-Galacturonate [periplasm] + H+ [periplasm] <=> D-Galacturonate [cytosol] + H+ [cytosol]
   Genes: NP_415012.1 or NP_417564.2

127. D-Glucosamine 6-phosphate transport via phosphate antiport (periplasm)
   2 Phosphate [cytosol] + D-Glucosamine 6-phosphate [periplasm] => D-Glucosamine 6-phosphate [cytosol] + 2 Phosphate [periplasm]
   Genes: NP_418122.1

128. D-glucosamine transport via PEP:Pyr PTS (periplasm)
   Phosphoenolpyruvate [cytosol] + D-Glucosamine [periplasm] => D-Glucosamine 6-phosphate [cytosol] + Pyruvate [cytosol]
   Genes: NP_416331.1 and NP_416332.1 and NP_416333.4 and NP_416910.1 and NP_416911.1

129. D-glucose transport via ABC system (periplasm), EC 3.6.3.17
   ATP [cytosol] + H2O [cytosol] + D-Glucose [periplasm] => ADP [cytosol] + D-Glucose [cytosol] + H+ [cytosol] + Phosphate [cytosol]
   Genes: NP_416653.1 and NP_416654.1 and NP_416655.1

130. D-gluconate transport via proton symport, reversible (periplasm)
   D-Gluconate [periplasm] + H+ [periplasm] <=> D-Gluconate [cytosol] + H+ [cytosol]
   Genes: NP_416866.1 or NP_418686.1 or NP_418741.1 or YP_026217.1 or YP_026221.1

131. D-glucose transport via PEP:Pyr PTS (periplasm)
   Phosphoenolpyruvate [cytosol] + D-Glucose [periplasm] => D-Glucose 6-phosphate [cytosol] + Pyruvate [cytosol]
   Genes: (NP_416910.1 and NP_416912.1) or (NP_415619.1 and NP_416910.1 and NP_416912.1) or (NP_415619.1 and NP_416910.1 and NP_416911.1 and NP_416912.1) or (NP_416138.1 and NP_416910.1 and NP_416911.1 and NP_416912.1) or (NP_416331.1 and NP_416332.1 and NP_416333.4 and NP_416910.1 and NP_416911.1)

132. D-glucarate transport via proton symport, reversible (periplasm)
   D-Glucarate [periplasm] + H+ [periplasm] <=> D-Glucarate [cytosol] + H+ [cytosol]
   Genes: NP_417269.1 or NP_417596.1

133. D-glucose transport in via proton symport (periplasm)
   D-Glucose [periplasm] + H+ [periplasm] => D-Glucose [cytosol] + H+ [cytosol]
   Genes: NP_417418.1

134. D-glucuronate transport via proton symport, reversible (periplasm)
   D-Glucuronate [periplasm] + H+ [periplasm] <=> D-Glucuronate [cytosol] + H+ [cytosol]
   Genes: NP_415012.1 or NP_417564.2 or NP_418345.2

135. L-glutamine transport via ABC system (periplasm), EC 3.6.3.21
   ATP [cytosol] + H2O [cytosol] + L-Glutamine [periplasm] => ADP [cytosol] + L-Glutamine [cytosol] + H+ [cytosol] + Phosphate [cytosol]
   Genes: NP_415330.1 and NP_415331.1 and NP_415332.1

136. L-glutamate transport via ABC system (periplasm), EC 3.6.3.21
   ATP [cytosol] + H2O [cytosol] + L-Glutamate [periplasm] => ADP [cytosol] + L-Glutamate [cytosol] + H+ [cytosol] + Phosphate [cytosol]
   Genes: NP_415185.1 and NP_415186.1 and NP_415187.1 and NP_415188.1

137. 4-aminobutyrate/glutamate antiport (periplasm)
   4-Aminobutanoate [cytosol] + L-Glutamate [periplasm] <=> L-Glutamate [cytosol] + 4-Aminobutanoate [periplasm]
   Genes: NP_416009.1

138. 4-aminobutyrate transport in via proton symport (periplasm)
   4-Aminobutanoate [periplasm] + H+ [periplasm] => 4-Aminobutanoate [cytosol] + H+ [cytosol]
   Genes: NP_417149.1

139. L-glutamate transport via proton symport, reversible (periplasm)
   L-Glutamate [periplasm] + H+ [periplasm] <=> L-Glutamate [cytosol] + H+ [cytosol]
   Genes: NP_418501.1

140. Na+/glutamate symport (periplasm)
   L-Glutamate [periplasm] + Sodium [periplasm] => L-Glutamate [cytosol] + Sodium [cytosol]
   Genes: NP_418110.1

141. Glyceraldehyde facilitated diffusion (periplasm)
   D-Glyceraldehyde [periplasm] <=> D-Glyceraldehyde [cytosol]
   Genes: NP_418362.1

142. Glycine betaine transport via ABC system (periplasm)
   ATP [cytosol] + H2O [cytosol] + Glycine betaine [periplasm] => ADP [cytosol] + Glycine betaine [cytosol] + H+ [cytosol] + Phosphate [cytosol]
   Genes: NP_416632.1 and NP_416633.1 and NP_416634.1 and NP_416635.1

143. Glycine betaine transport via proton symport (periplasm)
   Glycine betaine [periplasm] + H+ [periplasm] => Glycine betaine [cytosol] + H+ [cytosol]
   Genes: NP_415031.1 or NP_416315.1 or NP_418535.1

144. Sn-Glycerol 2-phosphate transport via ABC system (periplasm)
   ATP [cytosol] + H2O [cytosol] + Glycerol 2-phosphate [periplasm] => ADP [cytosol] + Glycerol 2-phosphate [cytosol] + H+ [cytosol] + Phosphate [cytosol]
   Genes: NP_417907.2 and NP_417908.1 and NP_417909.1 and NP_417910.1

145. Sn-Glycerol 3-phosphate transport via ABC system (periplasm), EC 3.6.3.20
   ATP [cytosol] + H2O [cytosol] + Glycerol 3-phosphate [periplasm] => ADP [cytosol] + Glycerol 3-phosphate [cytosol] + H+ [cytosol] + Phosphate [cytosol]
   Genes: NP_417907.2 and NP_417908.1 and NP_417909.1 and NP_417910.1

146. Glycerol-3-phosphate : phosphate antiporter (periplasm)
   Phosphate [cytosol] + Glycerol 3-phosphate [periplasm] => Glycerol 3-phosphate [cytosol] + Phosphate [periplasm]
   Genes: NP_416743.1

147. D-glycerate transport via proton symport, reversible (periplasm)
   (R)-Glycerate [periplasm] + H+ [periplasm] <=> (R)-Glycerate [cytosol] + H+ [cytosol]
   Genes: NP_417269.1 or NP_417596.1

148. Glycolate transport via proton symport, reversible (periplasm)
   Glycolate [periplasm] + H+ [periplasm] <=> Glycolate [cytosol] + H+ [cytosol]
   Genes: NP_415115.2 or NP_417449.1 or NP_418060.1

149. Glycolate transport via sodium symport (periplasm)
   Glycolate [periplasm] + Sodium [periplasm] => Glycolate [cytosol] + Sodium [cytosol]
   Genes: NP_418491.1

150. Glycerol transport via channel (periplasm)
   Glycerol [cytosol] <=> Glycerol [periplasm]
   Genes: NP_418362.1 (can also be spontaneous)

151. Glycine transport in via proton symport (periplasm)
   Glycine [periplasm] + H+ [periplasm] => Glycine [cytosol] + H+ [cytosol]
   Genes: NP_416315.1 or NP_418629.1 or YP_026258.1

152. Glycine transport in via sodium symport (periplasm)
   Glycine [periplasm] + Sodium [periplasm] => Glycine [cytosol] + Sodium [cytosol]
   Genes: NP_414548.1

153. Guanosine transport in via proton symport (periplasm)
   Guanosine [periplasm] + H+ [periplasm] => Guanosine [cytosol] + H+ [cytosol]
   Genes: NP_417439.4

154. Guanine transport in via proton symport (periplasm)
   Guanine [periplasm] + H+ [periplasm] => Guanine [cytosol] + H+ [cytosol]
   Genes: NP_418111.1

155. H2O transport via diffusion (periplasm)
   H2O [periplasm] <=> H2O [cytosol]
   Genes: NP_415396.1 (can also be spontaneous)

156. H2s transport (periplasm)
   Hydrogen sulfide [cytosol] => Hydrogen sulfide [periplasm]
   Genes: none (spontaneous)

157. Hydrogen transport diffusion (periplasm)
   H2 [periplasm] <=> H2 [cytosol]
   Genes: none (spontaneous)

158. 3-hydroxycinnamic acid transport via proton symport, reversible (periplasm)
   3-hydroxycinnamic acid [periplasm] + H+ [periplasm] <=> 3-hydroxycinnamic acid [cytosol] + H+ [cytosol]
   Genes: NP_414887.2

159. Hexanoate transport via proton symport, reversible (periplasm)
   H+ [periplasm] + Hexanoate (n-C6:0) [periplasm] <=> H+ [cytosol] + Hexanoate (n-C6:0) [cytosol]
   Genes: NP_416727.1

160. L-histidine transport via ABC system (periplasm), EC 3.6.3.21
   ATP [cytosol] + H2O [cytosol] + L-Histidine [periplasm] => ADP [cytosol] + H+ [cytosol] + L-Histidine [cytosol] + Phosphate [cytosol]
   Genes: NP_416809.1 and NP_416810.1 and NP_416811.1 and NP_416812.1

161. L-histidine reversible transport via proton symport (periplasm)
   H+ [periplasm] + L-Histidine [periplasm] <=> H+ [cytosol] + L-Histidine [cytosol]
   Genes: NP_414654.1

162. L-homoserineserine efflux via proton symport
   L-Homoserine [cytosol] + H+ [periplasm] => H+ [cytosol] + L-Homoserine [periplasm]
   Genes: NP_415334.1 or NP_416312.1 or YP_026265.1

163. 3-(3-hydroxyphenyl)propionate transport via proton symport, reversible (periplasm)
   3-(3-hydroxy-phenyl)propionate [periplasm] + H+ [periplasm] <=> 3-(3-hydroxy-phenyl)propionate [cytosol] + H+ [cytosol]
   Genes: NP_414887.2

164. ICITt kt
   H+ [periplasm] + Isocitrate [periplasm] <=> H+ [cytosol] + Isocitrate [cytosol]

165. L-idonate transport via proton symport, reversible (periplasm), EC 3.6.3
   H+ [periplasm] + L-Idonate [periplasm] <=> H+ [cytosol] + L-Idonate [cytosol]
   Genes: NP_418686.1

Subsystem: Transport, Inner Membrane